One subsystem of 699036.5 (emmamglass/PATHGENN), a genome-scale metabolic model of Clostridioides difficile CF5: 40 reactions and 47 genes.
The model file names no subsystems; reactions are grouped by the subsystem or pathway that their identifiers have in BiGG, VMH, KEGG or MetaCyc, so a group may be only a fragment of its pathway.
Identifiers like cdf:CD630_34390 are KEGG genes, often of other species, which seem to stand in for this genome's matching genes.

- Dimethylbenzimidazole + Nicotinate ribonucleotide ⇌ Niacin + alpha-Ribazole 5'-phosphate + H+ in the cytosol. CobT (EC 2.4.2.21), encoded by cdf:CD630_34390.
- H2O + alpha-Ribazole 5'-phosphate → alpha-Ribazole + Phosphate in the cytosol. alpha-ribazole 5-phosphate phosphatase (EC 3.1.3.73), encoded by cdc:CD196_3212 or thep:DYI95_010310.
- alpha-Ribazole + Adenosylcobinamide-GDP ⇌ Calomide + H+ + GMP in the cytosol. Cobs (EC 2.7.8.26), encoded by cdf:CD630_34370.
- Cbl + ATP ⇌ Triphosphate + Calomide in the cytosol. Atp:Cob(I)Alamin Co-Beta-Adenosyltransferase (EC 2.5.1.17), encoded by cdc:CD196_1794.
- Precorrin 3B + S-Adenosyl-L-methionine ⇌ Precorrin 4 + S-Adenosyl-homocysteine + 2 H+ in the cytosol. S-Adenosyl-L-methionine:precorrin-3B C17-methyltransferase (EC 2.1.1.131), encoded by cdc:CD196_3200 or fgo:C4N16_00305.
- Cobalt-precorrin 3 + S-Adenosyl-L-methionine ⇌ Cobalt-precorrin 4 + S-Adenosyl-homocysteine + H+ in the cytosol. precorrin-3B C17-methyltransferase (EC 2.1.1.131), encoded by cdc:CD196_3200 or fgo:C4N16_00305.
- Cobalt-precorrin 5B + S-Adenosyl-L-methionine ⇌ Cobalt-precorrin 6 + S-Adenosyl-homocysteine + H+ in the cytosol. S-Adenosyl-L-Methionine:Cobalt-Precorrin-5B (C1)-Methyltransferase (EC 2.1.1.195), encoded by cdf:CD630_34290 or pth:PTH_0951 or shi:Shel_21220 or fpa:FPR_29210 or fpr:FP2_02770.
- S-Adenosyl-L-methionine + Precorrin 4 ⇌ Precorrin 5 + S-Adenosyl-homocysteine + H+ in the cytosol. S-adenosyl-L-methionine:precorrin-4 C11 methyltransferase (EC 2.1.1.133), encoded by cdf:CD630_34260.
- S-Adenosyl-L-methionine + Cobalt-precorrin 4 ⇌ Cobalt-precorrin 5 + S-Adenosyl-homocysteine in the cytosol. Precorrin-4 C11-Methyltransferase (EC 2.1.1.133), encoded by cdf:CD630_34260.
- 2 S-Adenosyl-L-methionine + UroporphyrinogenIII ⇌ 2 S-Adenosyl-homocysteine + H+ + Precorrin 2 in the cytosol. Uroporphyrinogen Methyltransferase (EC 2.1.1.107), encoded by cdc:CD196_3196.
- Precorrin 2 + NAD ⇌ NADH + 2 H+ + Sirohydrochlorin in the cytosol. S-Adenosyl-L-methionine:uroporphyrin-III C-methyltransferase (EC 1.3.1.76), encoded by cdc:CD196_3194.
- Sirohydrochlorin + Fe2+ ⇌ Siroheme + 2 H+ in the cytosol. Sirohydrochlorin Ferrochelatase (EC 4.99.1.4), encoded by cdc:CD196_3194.
- Co2+ + Sirohydrochlorin ⇌ Cobalt-precorrin 2 + 2 H+ in the cytosol. Anaerobic Cobalt Chelatase (EC 4.99.1.3), encoded by kal:KALB_1452 or cdf:CD630_34220.
- H2O + Cobalt-precorrin 5 ⇌ H+ + Acetaldehyde + Cobalt-precorrin 5B in the cytosol. Cobalt-Precorrin5A Hydrolase (EC 3.7.1.12), encoded by cdc:CD196_3201.
- NADPH + 2 H+ + Cobalt-precorrin 6 ⇌ Cobalt-precorrin 6B + NADP in the cytosol. precorrin-6A reductase (EC 1.3.1.54), encoded by cdf:CD630_34230.
- L-Threonine + ATP ⇌ L-Threonine phosphate + ADP + H+ in the cytosol. threonine-phosphate synthase (EC 2.7.1.-, 2.7.1.177), encoded by cdf:CD630_34310.
- L-Threonine phosphate + H+ → (R)-1-Aminopropan-2-yl phosphate + CO2 in the cytosol. L-threonine-O-3-phosphate carboxy-lyase (EC 4.1.1.81), encoded by cdf:CD630_34320 or cdc:CD196_2533.
- Adenosylcobyric acid + ATP + (R)-1-Aminopropan-2-yl phosphate ⇌ ADP + Phosphate + H+ + Adenosyl cobinamide phosphate in the cytosol. Adenosylcobinamide-Phosphate Synthase (EC 6.3.1.10), encoded by cdc:CD196_3209 or thv:ADU37_CDS17790.
- Adenosyl cobinamide phosphate + GTP ⇌ Adenosylcobinamide-GDP + PPi in the cytosol. Adenosyl cobinamide phosphate guanyltransferase (EC 2.7.7.62), encoded by nid:NPIRD3C_0475 or cdf:CD630_34380.
- GTP + Adenosyl cobinamide ⇌ GDP + H+ + Adenosyl cobinamide phosphate in the cytosol. rxn04413 (EC 2.7.1.156), encoded by cdf:CD630_34380.
- Adenosyl cobinamide + ATP ⇌ Adenosyl cobinamide phosphate + ADP + H+ in the cytosol. Adenosyl cobinamide kinase (EC 2.7.1.156), encoded by cdf:CD630_34380.
- L-Glutamate1-semialdehyde ⇌ 5-Aminolevulinate in the cytosol. (S)-4-Amino-5-oxopentanoate 4,5-aminomutase (EC 5.4.3.8), encoded by ncn:BZZ01_15460.
- 2 5-Aminolevulinate → Porphobilinogen + 2 H2O + H+ in the cytosol. 5-Aminolevulinate hydro-lyase(adding 5-aminolevulinate and (EC 4.2.1.24), encoded by cdf:CD630_34190.
- H2O + 4 Porphobilinogen → 4 NH3 + Hydroxymethylbilane in the cytosol. (4-[2-carboxyethyl]-3-[carboxymethyl]pyrrol-2-yl)methyltransferase (hydrolysing) (EC 2.5.1.61, 4.3.1.8), encoded by cdc:CD196_3197.
- Hydroxymethylbilane ⇌ H2O + UroporphyrinogenIII in the cytosol. Hydroxymethylbilane hydro-lyase(cyclizing) (EC 4.2.1.75), encoded by cdc:CD196_3196 or ial:IALB_0540.
- UroporphyrinogenIII + 4 H+ → 4 CO2 + CoproporphyrinogenIII in the cytosol. Uroporphyrinogen Iii Decarboxylase (EC 4.1.1.37), encoded by cdf:CD630_17330.
- CoproporphyrinogenIII + 2 S-Adenosyl-L-methionine ⇌ 2 5'-Deoxyadenosine + 2 CO2 + 2 L-Methionine + ProtoporphyrinogenIX in the cytosol. Coproporphyrinogen-Iii:S-Adenosyl-L-Methionine Oxidoreductase(Decarboxylating) (EC 1.3.98.3, 1.3.99.22), encoded by roc:HF520_03170 or grl:LPB144_08830 or spoa:EQM13_11470 or hhl:Halha_1844.
- ProtoporphyrinogenIX + 3 mql7 ⇌ Protoporphyrin + 3 Menaquinol in the cytosol. protoporphyrinogen IX:menaquinone oxidoreductase (EC 1.3.5.3), encoded by mhaz:BHR79_08075 or cdf:CD630_16790.
- Mg + H2O + ATP + Protoporphyrin ⇌ Mg-protoporphyrin IX + ADP + Phosphate + 3 H+ in the cytosol. Magnesium-protoporphyrin IX chelatase (EC 6.6.1.1), encoded by cyb:CYB_0714.
- Precorrin 6B + NADP ⇌ Precorrin 6A + NADPH + H+ in the cytosol. precorrin-6Y:NADP+ oxidoreductase (EC 1.3.1.54), encoded by cdf:CD630_34230.
- O2 + 4 H+ + 4 Fe2+ ⇌ 4 fe3 + 2 H2O in the cytosol. Ferroxidase, Iron Ii:Oxygen Oxidoreductase (EC 1.16.3.1), encoded by saci:Sinac_7157 or cdf:CD630_28650 or hcv:FTV88_2344 or tep:TepRe1_0133.
- UroporphyrinogenI + 4 H+ → CoproporphyrinogenI + 4 CO2 in the cytosol. RXN-10642 (EC 4.1.1.37), encoded by cdf:CD630_17330.
- Cobalt-precorrin 8 ⇌ Cobyrinate + H+ in the cytosol. precorrin-8X methylmutase (EC 5.4.1.2, 5.4.99.60), encoded by cdf:CD630_34300.
- 2 H2O + 2 ATP + 2 L-Glutamine + Cobyrinate ⇌ 2 ADP + 2 Phosphate + 2 L-Glutamate + 2 H+ + Cob(II)yrinate diamide in the cytosol. Cobyrinate:L-Glutamine Amido-Ligase (Adp-Forming) (EC 6.3.5.11), encoded by cdc:CD196_3210.
- Adenosyl cobyrinate diamide + 4 H2O + 4 ATP + 4 L-Glutamine ⇌ Adenosylcobyric acid + 4 ADP + 4 Phosphate + 4 L-Glutamate + 4 H+ in the cytosol. adenosylcobyric acid synthase (glutamine-hydrolysing) (EC 6.3.5.10), encoded by cdf:CD630_34350.
- 2 H2O + 2 ATP + 2 L-Glutamine + Hydrogenobyrinate ⇌ 2 ADP + 2 Phosphate + 2 L-Glutamate + 2 H+ + Hydrogenobyrinate diamide in the cytosol. rxn06887 (EC 6.3.5.9), encoded by cdc:CD196_3210.
- Hydrogenobyrinate diamide + H2O + ATP + Co2+ ⇌ Cob(II)yrinate diamide + ADP + Phosphate + 5 H+ in the cytosol. Hydrogenobyrinic-Acid-A,C-Diamide:Cobalt Cobalt-Ligase (Adp-Forming) (EC 6.6.1.2), encoded by ruk:A4V00_03225.
- 1-Aminopropan-2-ol + ATP + Adenosylcobyric acid ⇌ Adenosyl cobinamide + ADP + Phosphate + H+ in the cytosol. adenosylcobyric acid:(R)-1-aminopropan-2-ol ligase (ADP-forming) (EC 6.3.1.10), encoded by cdc:CD196_3209 or thv:ADU37_CDS17790.
- Precorrin 8 + 3 H+ ⇌ Hydrogenobyrinate in the cytosol. Precorrin 8X 11,12-methylmutase (EC 5.4.1.2, 5.4.99.61), encoded by cdf:CD630_34300.
- Protochlorophyllide + H2O + ATP + H+ ⇌ Chlorophyllide + ADP + Phosphate in the cytosol. Atp-Dependent Ferredoxin:Protochlorophyllide-A 7,8-Oxidoreductase (EC 1.18.-.-, 1.3.7.7), encoded by mdi:METDI5870.

Genes: cdc:CD196_3194, cdf:CD630_34190, cdf:CD630_34390, cdc:CD196_3200, fgo:C4N16_00305, cdf:CD630_34290, pth:PTH_0951, shi:Shel_21220, fpa:FPR_29210, fpr:FP2_02770, cdf:CD630_34310, cdc:CD196_3212, thep:DYI95_010310, ncn:BZZ01_15460, nid:NPIRD3C_0475, cdf:CD630_34380, cdf:CD630_34320, cdc:CD196_2533, mhaz:BHR79_08075, cdf:CD630_16790, cdf:CD630_34230, saci:Sinac_7157, cdf:CD630_28650, hcv:FTV88_2344, tep:TepRe1_0133, cdc:CD196_3209, thv:ADU37_CDS17790, roc:HF520_03170, grl:LPB144_08830, spoa:EQM13_11470, hhl:Halha_1844, cdf:CD630_17330, cyb:CYB_0714, cdf:CD630_34260, kal:KALB_1452, cdf:CD630_34220, cdf:CD630_34300, cdf:CD630_34350, cdc:CD196_3196, ial:IALB_0540, cdf:CD630_34370, mdi:METDI5870, cdc:CD196_3197, cdc:CD196_1794, cdc:CD196_3201, ruk:A4V00_03225, cdc:CD196_3210

Subsystem: Porphyrin and chlorophyll metabolism